Path2Models BMID000000141327: Carbon fixation in photosynthetic organisms
Organism: Enterobacter aerogenes (strain ATCC 13048 / DSM 30053 / JCM 1235 / KCTC 2190 / NBRC 13534 / NCIMB 10102 / NCTC 10006)
20 reactions and 45 genes.
The model assigns no subsystems; reactions are grouped by the KEGG pathway of their KEGG reaction, so a group may be only a fragment of its pathway. Arrows are two-way because the pipeline did not curate directions.

- D-fructofuranose 1,6-bisphosphate(4-) ⇌ D-glyceraldehyde 3-phosphate + glycerone phosphate in the intracellular. D-fructose-1,6-bisphosphate D-glyceraldehyde-3-phosphate-lyase (glycerone-phosphate-forming) (EC 4.1.2.13), encoded by EAE_02960 or EAE_23670 or MetaCyc_GHNA_3802_MONOMER or MetaCyc_GHNA_606_MONOMER or MetaCyc_GHNA_4796_MONOMER.
- H(+) + NADH(2-) + 3-phosphonato-D-glyceroyl phosphate(4-) ⇌ D-glyceraldehyde 3-phosphate + NAD(+) + phosphate in the intracellular. D-glyceraldehyde-3-phosphate:NAD+ oxidoreductase (phosphorylating) (EC 1.2.1.12, 1.2.1.13, 1.2.1.59), encoded by EAE_20370 or EAE_21720 or MetaCyc_GHNA_4140_MONOMER or MetaCyc_GHNA_4406_MONOMER.
- glycerone phosphate ⇌ D-glyceraldehyde 3-phosphate in the intracellular. D-glyceraldehyde-3-phosphate aldose-ketose-isomerase (EC 5.3.1.1), encoded by EAE_06480 or MetaCyc_GHNA_1309_MONOMER.
- sedoheptulose 7-phosphate(2-) + D-glyceraldehyde 3-phosphate ⇌ D-xylulose 5-phosphate(2-) + D-ribose 5-phosphate in the intracellular. Sedoheptulose-7-phosphate:D-glyceraldehyde-3-phosphate glycolaldehyde transferase (EC 2.2.1.1), encoded by EAE_00465 or EAE_02975 or EAE_13590 or EAE_13595 or MetaCyc_GHNA_2771_MONOMER or MetaCyc_GHNA_2772_MONOMER or MetaCyc_GHNA_97_MONOMER or MetaCyc_GHNA_609_MONOMER.
- D-ribulose 5-phosphate(2-) ⇌ D-ribose 5-phosphate in the intracellular. D-ribose-5-phosphate aldose-ketose-isomerase (EC 5.3.1.20, 5.3.1.6), encoded by EAE_02935 or MetaCyc_GHNA_601_MONOMER.
- D-xylulose 5-phosphate(2-) ⇌ D-ribulose 5-phosphate(2-) in the intracellular. D-Ribulose-5-phosphate 3-epimerase (EC 5.1.3.1), encoded by EAE_05145 or MetaCyc_GHNA_1044_MONOMER.
- H(+) + D-ribulose 1,5-bisphosphate(4-) + ADP ⇌ D-ribulose 5-phosphate(2-) + ATP in the intracellular. ATP:D-ribulose-5-phosphate 1-phosphotransferase (EC 2.7.1.19), encoded by EAE_05065 or MetaCyc_GHNA_1028_MONOMER.
- D-xylulose 5-phosphate(2-) + D-erythrose 4-phosphate(2-) ⇌ D-glyceraldehyde 3-phosphate + beta-D-fructofuranose 6-phosphate(2-) in the intracellular. D-Fructose 6-phosphate:D-glyceraldehyde-3-phosphate glycolaldehyde transferase (EC 2.2.1.1), encoded by EAE_00465 or EAE_02975 or EAE_13590 or EAE_13595 or MetaCyc_GHNA_2771_MONOMER or MetaCyc_GHNA_2772_MONOMER or MetaCyc_GHNA_97_MONOMER or MetaCyc_GHNA_609_MONOMER.
- H(+) + 3-phosphonato-D-glyceroyl phosphate(4-) + NADPH ⇌ NADP(+) + D-glyceraldehyde 3-phosphate + phosphate in the intracellular. D-glyceraldehyde-3-phosphate:NADP+ oxidoreductase (phosphorylating) (EC 1.2.1.13, 1.2.1.59), encoded by EAE_20370 or EAE_21720 or MetaCyc_GHNA_4140_MONOMER.
- CO(2) + pyruvate + NADPH ⇌ NADP(+) + (S)-malate in the intracellular. (S)-Malate:NADP+ oxidoreductase(oxaloacetate-decarboxylating) (EC 1.1.1.38, 1.1.1.39, 1.1.1.40, 4.1.1.3), encoded by EAE_00455 or MetaCyc_GHNA_95_MONOMER.
- H(+) + NADH(2-) + oxaloacetate ⇌ NAD(+) + (S)-malate in the intracellular. (S)-malate:NAD+ oxidoreductase (EC 1.1.1.299, 1.1.1.37, 1.1.1.38), encoded by EAE_04590 or MetaCyc_GHNA_928_MONOMER.
- NAD(+) + (S)-malate ⇌ NADH(2-) + CO(2) + pyruvate in the intracellular. (S)-malate:NAD+ oxidoreductase (decarboxylating) (EC 1.1.1.38, 1.1.1.39, 1.1.1.40, 4.1.1.3), encoded by EAE_19725 or EAE_00455 or MetaCyc_GHNA_4011_MONOMER.
- CO(2) + ADP + phosphoenolpyruvate ⇌ ATP + oxaloacetate in the intracellular. ATP:oxaloacetate carboxy-lyase (transphosphorylating;phosphoenolpyruvate-forming) (EC 4.1.1.49), encoded by EAE_05235 or EAE_07635 or MetaCyc_GHNA_1062_MONOMER.
- oxaloacetate + L-glutamate ⇌ 2-oxoglutarate + L-aspartate(1-) in the intracellular. L-Aspartate:2-oxoglutarate aminotransferase (EC 2.6.1.1), encoded by EAE_15240 or EAE_24440 or MetaCyc_GHNA_4949_MONOMER.
- pyruvate + L-glutamate ⇌ 2-oxoglutarate + L-alanine zwitterion in the intracellular. L-Alanine:2-oxoglutarate aminotransferase (EC 2.6.1.2), encoded by EAE_24440 or EAE_15240 or MetaCyc_GHNA_4949_MONOMER.
- H(+) + oxaloacetate + phosphate ⇌ CO(2) + H2O + phosphoenolpyruvate in the intracellular. phosphate:oxaloacetate carboxy-lyase (adding phosphate;phosphoenolpyruvate-forming) (EC 4.1.1.31), encoded by EAE_07635 or EAE_05235.
- H(+) + oxaloacetate + NADPH ⇌ NADP(+) + (S)-malate in the intracellular. (S)-malate:NADP+ oxidoreductase (EC 1.1.1.299, 1.1.1.82), encoded by EAE_04590.
- H2O + D-fructofuranose 1,6-bisphosphate(4-) ⇌ beta-D-fructofuranose 6-phosphate(2-) + phosphate in the intracellular. D-Fructose-1,6-bisphosphate 1-phosphohydrolase (EC 3.1.3.11), encoded by EAE_06460 or EAE_09580 or EAE_07545 or EAE_16965 or MetaCyc_GHNA_1305_MONOMER or MetaCyc_GHNA_1956_MONOMER.
- D-erythrose 4-phosphate(2-) + glycerone phosphate ⇌ sedoheptulose 1,7-bisphosphate(4-) in the intracellular. Sedoheptulose 1,7-bisphosphate D-glyceraldehyde-3-phosphate-lyase (EC 4.1.2.-, 4.1.2.13), encoded by EAE_02960 or EAE_23670.
- 3-phosphonato-D-glyceroyl phosphate(4-) + ADP ⇌ 3-phospho-D-glycerate + ATP in the intracellular. ATP:3-phospho-D-glycerate 1-phosphotransferase (EC 2.7.2.3), encoded by EAE_02965 or MetaCyc_GHNA_607_MONOMER.

Genes: EAE_02960, EAE_23670, MetaCyc_GHNA_3802_MONOMER, MetaCyc_GHNA_606_MONOMER, MetaCyc_GHNA_4796_MONOMER, EAE_20370, EAE_21720, MetaCyc_GHNA_4140_MONOMER, MetaCyc_GHNA_4406_MONOMER, EAE_06480, MetaCyc_GHNA_1309_MONOMER, EAE_06460, EAE_09580, EAE_07545, EAE_16965, MetaCyc_GHNA_1305_MONOMER, MetaCyc_GHNA_1956_MONOMER, EAE_02965, MetaCyc_GHNA_607_MONOMER, EAE_05235, EAE_07635, MetaCyc_GHNA_1062_MONOMER, EAE_04590, MetaCyc_GHNA_928_MONOMER, EAE_00465, EAE_02975, EAE_13590, EAE_13595, MetaCyc_GHNA_2771_MONOMER, MetaCyc_GHNA_2772_MONOMER, MetaCyc_GHNA_97_MONOMER, MetaCyc_GHNA_609_MONOMER, EAE_02935, MetaCyc_GHNA_601_MONOMER, EAE_05145, MetaCyc_GHNA_1044_MONOMER, EAE_15240, EAE_24440, MetaCyc_GHNA_4949_MONOMER, EAE_19725, EAE_00455, MetaCyc_GHNA_4011_MONOMER, MetaCyc_GHNA_95_MONOMER, EAE_05065, MetaCyc_GHNA_1028_MONOMER